matlab_r5 (LabFisUFV/lista-GEM): Reactions with no subsystem (part 2 of 10)
Organism: Rhodotorula toruloides
1602 reactions and 307 genes.

- oleoyl-CoA + 1-acyl-sn-glycerol 3-phosphate (18:0) → CoA + phosphatidate (1-18:0, 2-18:1) in the lipid particle. 1-acyl-sn-glycerol-3-phosphate acyltransferase (1-18:0, 2-18:1), lipid particle, encoded by RHTO_05332 or RHTO_06718.
- phosphatidate (1-18:0, 2-18:1) [endoplasmic reticulum membrane] ⇌ phosphatidate (1-18:0, 2-18:1) [lipid particle]. phosphatidate (1-18:0, 2-18:1) transport, ER membrane-lipid particle, no gene assigned.
- linoleoyl-CoA + 1-acyl-sn-glycerol 3-phosphate (18:0) → phosphatidate (1-18:0, 2-18:2) + CoA in the lipid particle. 1-acyl-sn-glycerol-3-phosphate acyltransferase (1-18:0, 2-18:2), lipid particle, encoded by RHTO_05332 or RHTO_06718.
- phosphatidate (1-18:0, 2-18:2) [endoplasmic reticulum membrane] ⇌ phosphatidate (1-18:0, 2-18:2) [lipid particle]. phosphatidate (1-18:0, 2-18:2) transport, ER membrane-lipid particle, no gene assigned.
- linolenoyl-CoA + 1-acyl-sn-glycerol 3-phosphate (18:0) → phosphatidate (1-18:0, 2-18:3) + CoA in the lipid particle. 1-acyl-sn-glycerol-3-phosphate acyltransferase (1-18:0, 2-18:3), lipid particle, encoded by RHTO_05332 or RHTO_06718.
- phosphatidate (1-18:0, 2-18:3) [endoplasmic reticulum membrane] ⇌ phosphatidate (1-18:0, 2-18:3) [lipid particle]. phosphatidate (1-18:0, 2-18:3) transport, ER membrane-lipid particle, no gene assigned.
- dihydroxyacetone phosphate + stearoyl-CoA → CoA + acylglycerone phosphate (18:0) in the lipid particle. dihydroxyacetone phosphate acyltransferase (18:0), lipid particle, encoded by RHTO_04314.
- H+ + acylglycerone phosphate (18:0) + NADPH → 1-acyl-sn-glycerol 3-phosphate (18:0) + NADP(+) in the lipid particle. acyl dhap reductase (18:0), lipid particle, encoded by RHTO_03193.
- stearoyl-CoA + diglyceride (1-16:0, 2-18:1) → CoA + triglyceride (1-16:0, 2-18:1, 3-18:0) in the lipid particle. diacylglycerol acyltransferase (1-16:0, 2-18:1, 3-18:0), lipid particle, encoded by RHTO_01962.
- triglyceride (1-16:0, 2-18:1, 3-18:0) + H2O → H+ + stearate + diglyceride (1-16:0, 2-18:1) in the lipid particle. TAG lipase (1-16:0, 2-18:1, 3-18:0), lipid particle, encoded by RHTO_00361.
- oleoyl-CoA + diglyceride (1-16:0, 2-18:1) → CoA + triglyceride (1-16:0, 2-18:1, 3-18:1) in the lipid particle. diacylglycerol acyltransferase (1-16:0, 2-18:1, 3-18:1), lipid particle, encoded by RHTO_01962.
- triglyceride (1-16:0, 2-18:1, 3-18:1) + H2O → H+ + oleate + diglyceride (1-16:0, 2-18:1) in the lipid particle. TAG lipase (1-16:0, 2-18:1, 3-18:1), lipid particle, encoded by RHTO_00361.
- oleate [cytoplasm] ⇌ oleate [lipid particle]. octadecenoate (n-C18:1) transport, cytoplasm-lipid particle, no gene assigned. Modeling reaction required for intercellular transport, gene unknown
- CoA + ATP + oleate → diphosphate + AMP + oleoyl-CoA in the lipid particle. fatty-acid--CoA ligase (oleate), lipid particle, encoded by RHTO_00058 or RHTO_04350.
- oleoyl-CoA + diglyceride (1-18:0, 2-18:1) → CoA + triglyceride (1-18:0, 2-18:1, 3-18:1) in the lipid particle. diacylglycerol acyltransferase (1-18:0, 2-18:1, 3-18:1), lipid particle, encoded by RHTO_01962.
- triglyceride (1-18:0, 2-18:1, 3-18:1) + H2O → H+ + oleate + diglyceride (1-18:0, 2-18:1) in the lipid particle. TAG lipase (1-18:0, 2-18:1, 3-18:1), lipid particle, encoded by RHTO_00361.
- diglyceride (1-18:0, 2-18:1) + H2O → H+ + oleate + 1-monoglyceride (18:0) in the lipid particle. DAG lipase (1-18:0, 2-18:1), lipid particle, encoded by RHTO_00361.
- H2O + 1-monoglyceride (18:0) → H+ + palmitate + glycerol in the lipid particle. MAG lipase (1-18:0:0), lipid particle, encoded by RHTO_03511.
- glycerol [lipid particle] ⇌ glycerol [cytoplasm]. glycerol transport, lipid particle-cytoplasm, no gene assigned. Modeling reaction required for intercellular transport, gene unknown
- glycerol [cytoplasm] → glycerol [extracellular]. glycerol transport via channel, encoded by RHTO_03090. Included by getModelFromHomology
- glycerol [extracellular] + H+ [extracellular] → glycerol [cytoplasm] + H+ [cytoplasm]. glycerol transport, encoded by RHTO_03685 or RHTO_03825. Included by getModelFromHomology
- 1-monoglyceride (18:0) [endoplasmic reticulum membrane] ⇌ 1-monoglyceride (18:0) [lipid particle]. 1-monoglyceride (18:0) transport, ER membrane-lipid particle, no gene assigned.
- diglyceride (1-18:0, 2-18:1) [endoplasmic reticulum membrane] ⇌ diglyceride (1-18:0, 2-18:1) [lipid particle]. diglyceride (1-18:0, 2-18:1) transport, ER membrane-lipid particle, no gene assigned.
- triglyceride (1-18:0, 2-18:1, 3-18:1) [endoplasmic reticulum membrane] ⇌ triglyceride (1-18:0, 2-18:1, 3-18:1) [lipid particle]. TAG (1-18:0, 2-18:1, 3-18:1) transport, ER membrane-lipid particle, no gene assigned.
- oleoyl-CoA + 1-acylglycerophosphoethanolamine (16:0) → CoA + phosphatidylethanolamine (1-16:0, 2-18:1) in the lipid particle. lysoPE (1-16:0) oleoyl-CoA acyltransferase, lipid particle, encoded by RHTO_07037.
- H2O + phosphatidylethanolamine (1-16:0, 2-18:1) → H+ + oleate + 1-acylglycerophosphoethanolamine (16:0) in the lipid particle. PE phospholipase A2 (1-16:0, 2-18:1), lipid particle, encoded by RHTO_07034.
- 1-acylglycerophosphoethanolamine (16:0) [endoplasmic reticulum membrane] ⇌ 1-acylglycerophosphoethanolamine (16:0) [lipid particle]. 1-acylglycerophosphoethanolamine (16:0) transport, ER membrane-lipid particle, no gene assigned.
- linoleoyl-CoA + 1-acylglycerophosphoethanolamine (16:0) → phosphatidylethanolamine (1-16:0, 2-18:2) + CoA in the lipid particle. lysoPE (1-16:0) linoleoyl-CoA acyltransferase, lipid particle, encoded by RHTO_07037.
- phosphatidylethanolamine (1-16:0, 2-18:2) + H2O → linoleate + H+ + 1-acylglycerophosphoethanolamine (16:0) in the lipid particle. PE phospholipase A2 (1-16:0, 2-18:2), lipid particle, encoded by RHTO_07034.
- linoleate + CoA + ATP → linoleoyl-CoA + diphosphate + AMP in the lipid particle. fatty-acid--CoA ligase (linoleate), lipid particle, encoded by RHTO_00058 or RHTO_04350.
- linoleoyl-CoA + 1-acylglycerophosphoethanolamine (18:0) → phosphatidylethanolamine (1-18:0, 2-18:2) + CoA in the lipid particle. lysoPE (1-18:0) linoleoyl-CoA acyltransferase, lipid particle, encoded by RHTO_07037.
- phosphatidylethanolamine (1-18:0, 2-18:2) + H2O → linoleate + H+ + 1-acylglycerophosphoethanolamine (18:0) in the lipid particle. PE phospholipase A2 (1-18:0, 2-18:2), lipid particle, encoded by RHTO_07034.
- oleoyl-CoA + 1-acylglycerophosphoethanolamine (18:0) → CoA + phosphatidylethanolamine (1-18:0, 2-18:1) in the lipid particle. lysoPE (1-18:0) oleoyl-CoA acyltransferase, lipid particle, encoded by RHTO_07037.
- H2O + phosphatidylethanolamine (1-18:0, 2-18:1) → H+ + oleate + 1-acylglycerophosphoethanolamine (18:0) in the lipid particle. PE phospholipase A2 (1-18:0, 2-18:1), lipid particle, encoded by RHTO_07034.
- 1-acylglycerophosphoethanolamine (18:0) [endoplasmic reticulum membrane] ⇌ 1-acylglycerophosphoethanolamine (18:0) [lipid particle]. 1-acylglycerophosphoethanolamine (18:0) transport, ER membrane-lipid particle, no gene assigned.
- linolenoyl-CoA + 1-acylglycerophosphoethanolamine (18:0) → phosphatidylethanolamine (1-18:0, 2-18:3) + CoA in the lipid particle. lysoPE (1-18:0) linolenoyl-CoA acyltransferase, lipid particle, encoded by RHTO_07037.
- phosphatidylethanolamine (1-18:0, 2-18:3) + H2O → linolenate + H+ + 1-acylglycerophosphoethanolamine (18:0) in the lipid particle. PE phospholipase A2 (1-18:0, 2-18:3), lipid particle, encoded by RHTO_07034.
- linolenate + CoA + ATP → linolenoyl-CoA + diphosphate + AMP in the lipid particle. fatty-acid--CoA ligase (linolenate), lipid particle, encoded by RHTO_00058 or RHTO_04350.
- linolenoyl-CoA + 1-acylglycerophosphoethanolamine (16:0) → phosphatidylethanolamine (1-16:0, 2-18:3) + CoA in the lipid particle. lysoPE (1-16:0) linolenoyl-CoA acyltransferase, lipid particle, encoded by RHTO_07037.
- phosphatidylethanolamine (1-16:0, 2-18:3) + H2O → linolenate + H+ + 1-acylglycerophosphoethanolamine (16:0) in the lipid particle. PE phospholipase A2 (1-16:0, 2-18:3), lipid particle, encoded by RHTO_07034.
- phosphatidylethanolamine (1-16:0, 2-18:3) [endoplasmic reticulum membrane] ⇌ phosphatidylethanolamine (1-16:0, 2-18:3) [lipid particle]. phosphatidylethanolamine (1-16:0, 2-18:3) transport, ER membrane-lipid particle, no gene assigned.
- phosphatidylethanolamine (1-18:0, 2-18:3) [endoplasmic reticulum membrane] ⇌ phosphatidylethanolamine (1-18:0, 2-18:3) [lipid particle]. phosphatidylethanolamine (1-18:0, 2-18:3) transport, ER membrane-lipid particle, no gene assigned.
- phosphatidylethanolamine (1-18:0, 2-18:1) [endoplasmic reticulum membrane] ⇌ phosphatidylethanolamine (1-18:0, 2-18:1) [lipid particle]. phosphatidylethanolamine (1-18:0, 2-18:1) transport, ER membrane-lipid particle, no gene assigned.
- phosphatidylethanolamine (1-18:0, 2-18:2) [endoplasmic reticulum membrane] ⇌ phosphatidylethanolamine (1-18:0, 2-18:2) [lipid particle]. phosphatidylethanolamine (1-18:0, 2-18:2) transport, ER membrane-lipid particle, no gene assigned.
- phosphatidylethanolamine (1-16:0, 2-18:2) [endoplasmic reticulum membrane] ⇌ phosphatidylethanolamine (1-16:0, 2-18:2) [lipid particle]. phosphatidylethanolamine (1-16:0, 2-18:2) transport, ER membrane-lipid particle, no gene assigned.
- phosphatidylethanolamine (1-16:0, 2-18:1) [endoplasmic reticulum membrane] ⇌ phosphatidylethanolamine (1-16:0, 2-18:1) [lipid particle]. phosphatidylethanolamine (1-16:0, 2-18:1) transport, ER membrane-lipid particle, no gene assigned.
- oleoyl-CoA [cytoplasm] ⇌ oleoyl-CoA [lipid particle]. oleoyl-CoA transport, cytoplasm-lipid particle, no gene assigned. Modeling reaction required for intercellular transport, gene unknown
- diglyceride (1-16:0, 2-18:2) + oleoyl-CoA → triglyceride (1-16:0, 2-18:2, 3-18:1) + CoA in the lipid particle. diacylglycerol acyltransferase (1-16:0, 2-18:2, 3-18:1), lipid particle, encoded by RHTO_01962.
- triglyceride (1-16:0, 2-18:2, 3-18:1) + H2O → diglyceride (1-16:0, 2-18:2) + H+ + oleate in the lipid particle. TAG lipase (1-16:0, 2-18:2, 3-18:1), lipid particle, encoded by RHTO_00361.
- diglyceride (1-16:0, 2-18:2) + H2O → linoleate + H+ + 1-monoglyceride (16:0) in the lipid particle. DAG lipase (1-16:0, 2-18:2), lipid particle, encoded by RHTO_00361.
- H2O + 1-monoglyceride (16:0) → H+ + palmitate + glycerol in the lipid particle. MAG lipase (1-16:0:0), lipid particle, encoded by RHTO_03511.
- 1-monoglyceride (16:0) [endoplasmic reticulum membrane] ⇌ 1-monoglyceride (16:0) [lipid particle]. 1-monoglyceride (16:0) transport, ER membrane-lipid particle, no gene assigned.
- diglyceride (1-16:0, 2-18:2) + palmitoyl-CoA → triglyceride (1-16:0, 2-18:2, 3-16:0) + CoA in the lipid particle. diacylglycerol acyltransferase (1-16:0, 2-18:2, 3-16:0), lipid particle, encoded by RHTO_01962.
- triglyceride (1-16:0, 2-18:2, 3-16:0) + H2O → diglyceride (1-16:0, 2-18:2) + H+ + palmitate in the lipid particle. TAG lipase (1-16:0, 2-18:2, 3-16:0), lipid particle, encoded by RHTO_00361.
- diglyceride (1-16:0, 2-18:2) + stearoyl-CoA → triglyceride (1-16:0, 2-18:2, 3-18:0) + CoA in the lipid particle. diacylglycerol acyltransferase (1-16:0, 2-18:2, 3-18:0), lipid particle, encoded by RHTO_01962.
- triglyceride (1-16:0, 2-18:2, 3-18:0) + H2O → diglyceride (1-16:0, 2-18:2) + H+ + stearate in the lipid particle. TAG lipase (1-16:0, 2-18:2, 3-18:0), lipid particle, encoded by RHTO_00361.
- diglyceride (1-16:0, 2-18:2) [endoplasmic reticulum membrane] ⇌ diglyceride (1-16:0, 2-18:2) [lipid particle]. diglyceride (1-16:0, 2-18:2) transport, ER membrane-lipid particle, no gene assigned.
- triglyceride (1-16:0, 2-18:2, 3-18:0) [endoplasmic reticulum membrane] ⇌ triglyceride (1-16:0, 2-18:2, 3-18:0) [lipid particle]. TAG (1-16:0, 2-18:2, 3-18:0) transport, ER membrane-lipid particle, no gene assigned.
- triglyceride (1-16:0, 2-18:2, 3-16:0) [endoplasmic reticulum membrane] ⇌ triglyceride (1-16:0, 2-18:2, 3-16:0) [lipid particle]. TAG (1-16:0, 2-18:2, 3-16:0) transport, ER membrane-lipid particle, no gene assigned.
- triglyceride (1-16:0, 2-18:2, 3-18:1) [endoplasmic reticulum membrane] ⇌ triglyceride (1-16:0, 2-18:2, 3-18:1) [lipid particle]. TAG (1-16:0, 2-18:2, 3-18:1) transport, ER membrane-lipid particle, no gene assigned.
- diglyceride (1-16:0, 2-18:3) + oleoyl-CoA → triglyceride (1-16:0, 2-18:3, 3-18:1) + CoA in the lipid particle. diacylglycerol acyltransferase (1-16:0, 2-18:3, 3-18:1), lipid particle, encoded by RHTO_01962.
- triglyceride (1-16:0, 2-18:3, 3-18:1) + H2O → diglyceride (1-16:0, 2-18:3) + H+ + oleate in the lipid particle. TAG lipase (1-16:0, 2-18:3, 3-18:1), lipid particle, encoded by RHTO_00361.
- diglyceride (1-16:0, 2-18:3) + H2O → linolenate + H+ + 1-monoglyceride (16:0) in the lipid particle. DAG lipase (1-16:0, 2-18:3), lipid particle, encoded by RHTO_00361.
- diglyceride (1-16:0, 2-18:3) + palmitoyl-CoA → triglyceride (1-16:0, 2-18:3, 3-16:0) + CoA in the lipid particle. diacylglycerol acyltransferase (1-16:0, 2-18:3, 3-16:0), lipid particle, encoded by RHTO_01962.
- triglyceride (1-16:0, 2-18:3, 3-16:0) + H2O → diglyceride (1-16:0, 2-18:3) + H+ + palmitate in the lipid particle. TAG lipase (1-16:0, 2-18:3, 3-16:0), lipid particle, encoded by RHTO_00361.
- diglyceride (1-16:0, 2-18:3) + stearoyl-CoA → triglyceride (1-16:0, 2-18:3, 3-18:0) + CoA in the lipid particle. diacylglycerol acyltransferase (1-16:0, 2-18:3, 3-18:0), lipid particle, encoded by RHTO_01962.
- triglyceride (1-16:0, 2-18:3, 3-18:0) + H2O → diglyceride (1-16:0, 2-18:3) + H+ + stearate in the lipid particle. TAG lipase (1-16:0, 2-18:3, 3-18:0), lipid particle, encoded by RHTO_00361.
- diglyceride (1-16:0, 2-18:3) [endoplasmic reticulum membrane] ⇌ diglyceride (1-16:0, 2-18:3) [lipid particle]. diglyceride (1-16:0, 2-18:3) transport, ER membrane-lipid particle, no gene assigned.
- triglyceride (1-16:0, 2-18:3, 3-18:0) [endoplasmic reticulum membrane] ⇌ triglyceride (1-16:0, 2-18:3, 3-18:0) [lipid particle]. TAG (1-16:0, 2-18:3, 3-18:0) transport, ER membrane-lipid particle, no gene assigned.
- triglyceride (1-16:0, 2-18:3, 3-16:0) [endoplasmic reticulum membrane] ⇌ triglyceride (1-16:0, 2-18:3, 3-16:0) [lipid particle]. TAG (1-16:0, 2-18:3, 3-16:0) transport, ER membrane-lipid particle, no gene assigned.
- triglyceride (1-16:0, 2-18:3, 3-18:1) [endoplasmic reticulum membrane] ⇌ triglyceride (1-16:0, 2-18:3, 3-18:1) [lipid particle]. TAG (1-16:0, 2-18:3, 3-18:1) transport, ER membrane-lipid particle, no gene assigned.
- diglyceride (1-18:0, 2-18:2) + oleoyl-CoA → triglyceride (1-18:0, 2-18:2, 3-18:1) + CoA in the lipid particle. diacylglycerol acyltransferase (1-18:0, 2-18:2, 3-18:1), lipid particle, encoded by RHTO_01962.
- triglyceride (1-18:0, 2-18:2, 3-18:1) + H2O → diglyceride (1-18:0, 2-18:2) + H+ + oleate in the lipid particle. TAG lipase (1-18:0, 2-18:2, 3-18:1), lipid particle, encoded by RHTO_00361.
- diglyceride (1-18:0, 2-18:2) + H2O → linoleate + H+ + 1-monoglyceride (18:0) in the lipid particle. DAG lipase (1-18:0, 2-18:2), lipid particle, encoded by RHTO_00361.
- diglyceride (1-18:0, 2-18:2) + palmitoyl-CoA → triglyceride (1-18:0, 2-18:2, 3-16:0) + CoA in the lipid particle. diacylglycerol acyltransferase (1-18:0, 2-18:2, 3-16:0), lipid particle, encoded by RHTO_01962.
- triglyceride (1-18:0, 2-18:2, 3-16:0) + H2O → diglyceride (1-18:0, 2-18:2) + H+ + palmitate in the lipid particle. TAG lipase (1-18:0, 2-18:2, 3-16:0), lipid particle, encoded by RHTO_00361.
- diglyceride (1-18:0, 2-18:2) + stearoyl-CoA → triglyceride (1-18:0, 2-18:2, 3-18:0) + CoA in the lipid particle. diacylglycerol acyltransferase (1-18:0, 2-18:2, 3-18:0), lipid particle, encoded by RHTO_01962.
- triglyceride (1-18:0, 2-18:2, 3-18:0) + H2O → diglyceride (1-18:0, 2-18:2) + H+ + stearate in the lipid particle. TAG lipase (1-18:0, 2-18:2, 3-18:0), lipid particle, encoded by RHTO_00361.
- diglyceride (1-18:0, 2-18:2) [endoplasmic reticulum membrane] ⇌ diglyceride (1-18:0, 2-18:2) [lipid particle]. diglyceride (1-18:0, 2-18:2) transport, ER membrane-lipid particle, no gene assigned.
- triglyceride (1-18:0, 2-18:2, 3-18:0) [endoplasmic reticulum membrane] ⇌ triglyceride (1-18:0, 2-18:2, 3-18:0) [lipid particle]. TAG (1-18:0, 2-18:2, 3-18:0) transport, ER membrane-lipid particle, no gene assigned.
- triglyceride (1-18:0, 2-18:2, 3-16:0) [endoplasmic reticulum membrane] ⇌ triglyceride (1-18:0, 2-18:2, 3-16:0) [lipid particle]. TAG (1-18:0, 2-18:2, 3-16:0) transport, ER membrane-lipid particle, no gene assigned.
- triglyceride (1-18:0, 2-18:2, 3-18:1) [endoplasmic reticulum membrane] ⇌ triglyceride (1-18:0, 2-18:2, 3-18:1) [lipid particle]. TAG (1-18:0, 2-18:2, 3-18:1) transport, ER membrane-lipid particle, no gene assigned.
- diglyceride (1-18:0, 2-18:3) + oleoyl-CoA → triglyceride (1-18:0, 2-18:3, 3-18:1) + CoA in the lipid particle. diacylglycerol acyltransferase (1-18:0, 2-18:3, 3-18:1), lipid particle, encoded by RHTO_01962.
- triglyceride (1-18:0, 2-18:3, 3-18:1) + H2O → diglyceride (1-18:0, 2-18:3) + H+ + oleate in the lipid particle. TAG lipase (1-18:0, 2-18:3, 3-18:1), lipid particle, encoded by RHTO_00361.
- diglyceride (1-18:0, 2-18:3) + H2O → linolenate + H+ + 1-monoglyceride (18:0) in the lipid particle. DAG lipase (1-18:0, 2-18:3), lipid particle, encoded by RHTO_00361.
- diglyceride (1-18:0, 2-18:3) + palmitoyl-CoA → triglyceride (1-18:0, 2-18:3, 3-16:0) + CoA in the lipid particle. diacylglycerol acyltransferase (1-18:0, 2-18:3, 3-16:0), lipid particle, encoded by RHTO_01962.
- triglyceride (1-18:0, 2-18:3, 3-16:0) + H2O → diglyceride (1-18:0, 2-18:3) + H+ + palmitate in the lipid particle. TAG lipase (1-18:0, 2-18:3, 3-16:0), lipid particle, encoded by RHTO_00361.
- diglyceride (1-18:0, 2-18:3) + stearoyl-CoA → triglyceride (1-18:0, 2-18:3, 3-18:0) + CoA in the lipid particle. diacylglycerol acyltransferase (1-18:0, 2-18:3, 3-18:0), lipid particle, encoded by RHTO_01962.
- triglyceride (1-18:0, 2-18:3, 3-18:0) + H2O → diglyceride (1-18:0, 2-18:3) + H+ + stearate in the lipid particle. TAG lipase (1-18:0, 2-18:3, 3-18:0), lipid particle, encoded by RHTO_00361.
- diglyceride (1-18:0, 2-18:3) [endoplasmic reticulum membrane] ⇌ diglyceride (1-18:0, 2-18:3) [lipid particle]. diglyceride (1-18:0, 2-18:3) transport, ER membrane-lipid particle, no gene assigned.
- triglyceride (1-18:0, 2-18:3, 3-18:0) [endoplasmic reticulum membrane] ⇌ triglyceride (1-18:0, 2-18:3, 3-18:0) [lipid particle]. TAG (1-18:0, 2-18:3, 3-18:0) transport, ER membrane-lipid particle, no gene assigned.
- triglyceride (1-18:0, 2-18:3, 3-16:0) [endoplasmic reticulum membrane] ⇌ triglyceride (1-18:0, 2-18:3, 3-16:0) [lipid particle]. TAG (1-18:0, 2-18:3, 3-16:0) transport, ER membrane-lipid particle, no gene assigned.
- triglyceride (1-18:0, 2-18:3, 3-18:1) [endoplasmic reticulum membrane] ⇌ triglyceride (1-18:0, 2-18:3, 3-18:1) [lipid particle]. TAG (1-18:0, 2-18:3, 3-18:1) transport, ER membrane-lipid particle, no gene assigned.
- diglyceride (1-16:0, 2-18:1) + H2O → H+ + oleate + 1-monoglyceride (16:0) in the lipid particle. DAG lipase (1-16:0, 2-18:1), lipid particle, encoded by RHTO_00361.
- diglyceride (1-16:0, 2-18:1) [endoplasmic reticulum membrane] ⇌ diglyceride (1-16:0, 2-18:1) [lipid particle]. diglyceride (1-16:0, 2-18:1) transport, ER membrane-lipid particle, no gene assigned.
- triglyceride (1-16:0, 2-18:1, 3-18:1) [endoplasmic reticulum membrane] ⇌ triglyceride (1-16:0, 2-18:1, 3-18:1) [lipid particle]. TAG (1-16:0, 2-18:1, 3-18:1) transport, ER membrane-lipid particle, no gene assigned.
- triglyceride (1-16:0, 2-18:1, 3-18:0) [endoplasmic reticulum membrane] ⇌ triglyceride (1-16:0, 2-18:1, 3-18:0) [lipid particle]. TAG (1-16:0, 2-18:1, 3-18:0) transport, ER membrane-lipid particle, no gene assigned.
- stearoyl-CoA [cytoplasm] ⇌ stearoyl-CoA [lipid particle]. stearoyl-CoA transport, cytoplasm-lipid particle, no gene assigned. Modeling reaction required for intercellular transport, gene unknown
- triglyceride (1-18:0, 2-18:1, 3-18:0) [endoplasmic reticulum membrane] ⇌ triglyceride (1-18:0, 2-18:1, 3-18:0) [lipid particle]. TAG (1-18:0, 2-18:1, 3-18:0) transport, ER membrane-lipid particle, no gene assigned.
- triglyceride (1-18:0, 2-18:1, 3-16:0) [endoplasmic reticulum membrane] ⇌ triglyceride (1-18:0, 2-18:1, 3-16:0) [lipid particle]. TAG (1-18:0, 2-18:1, 3-16:0) transport, ER membrane-lipid particle, no gene assigned.
- palmitoyl-CoA [cytoplasm] ⇌ palmitoyl-CoA [lipid particle]. palmitoyl-CoA transport, cytoplasm-lipid particle, no gene assigned. Modeling reaction required for intercellular transport, gene unknown
- triglyceride (1-16:0, 2-18:1, 3-16:0) [endoplasmic reticulum membrane] → 0.83335 triglyceride backbone [cytoplasm] + 0.51284 C16:0 chain [cytoplasm] + 0.28246 C18:1 chain [cytoplasm]. triglyceride (1-16:0, 2-18:1, 3-16:0) [endoplasmic reticulum membrane] SLIME rxn, no gene assigned.
- triglyceride backbone [endoplasmic reticulum membrane] ⇌ triglyceride backbone [cytoplasm]. triglyceride transport, ER membrane-cytoplasm, no gene assigned. Modeling reaction required for intercellular transport, gene unknown
- 0.00184546 1-monoglyceride backbone [lipid particle] + 0.00265585 1-phosphatidyl-1D-myo-inositol backbone [cytoplasm] + 0.0200199 ergosterol [cytoplasm] + 0.0524592 fatty acid backbone [cytoplasm] + 0.00414832 phosphatidylcholine backbone [cytoplasm] + 0.00320453 phosphatidylethanolamine backbone [cytoplasm] + 0.0362119 triglyceride backbone [cytoplasm] + 0.0105136 phosphatidyl-L-serine backbone [endoplasmic reticulum membrane] + 0.0123293 diglyceride backbone [cytoplasm] + 0.000482881 cardiolipin backbone [mitochondrial membrane] → lipid backbone [cytoplasm]. lipid backbone pseudoreaction, no gene assigned. Modeling reaction
- lipid backbone + lipid chain → lipid in the cytoplasm. lipid pseudoreaction - merge, no gene assigned. Modeling reaction
- 0.0277687 C18:2 chain + 0.0139919 C18:3 chain + 0.0196609 C16:0 chain + 0.00926728 C18:0 chain + 0.0438342 C18:1 chain → lipid chain in the cytoplasm. lipid chain pseudoreaction, no gene assigned. Modeling reaction
- diglyceride (1-16:0, 2-18:2) + palmitoyl-CoA → triglyceride (1-16:0, 2-18:2, 3-16:0) + CoA in the endoplasmic reticulum membrane. diacylglycerol acyltransferase (1-16:0, 2-18:2, 3-16:0), endoplasmic reticulum membrane, encoded by RHTO_00726 or RHTO_01962.
- triglyceride (1-16:0, 2-18:2, 3-16:0) [endoplasmic reticulum membrane] → 0.28044 C18:2 chain [cytoplasm] + 0.83133 triglyceride backbone [cytoplasm] + 0.51284 C16:0 chain [cytoplasm]. triglyceride (1-16:0, 2-18:2, 3-16:0) [endoplasmic reticulum membrane] SLIME rxn, no gene assigned.
- diglyceride (1-16:0, 2-18:3) + palmitoyl-CoA → triglyceride (1-16:0, 2-18:3, 3-16:0) + CoA in the endoplasmic reticulum membrane. diacylglycerol acyltransferase (1-16:0, 2-18:3, 3-16:0), endoplasmic reticulum membrane, encoded by RHTO_00726 or RHTO_01962.
- triglyceride (1-16:0, 2-18:3, 3-16:0) [endoplasmic reticulum membrane] → 0.27843 C18:3 chain [cytoplasm] + 0.82932 triglyceride backbone [cytoplasm] + 0.51284 C16:0 chain [cytoplasm]. triglyceride (1-16:0, 2-18:3, 3-16:0) [endoplasmic reticulum membrane] SLIME rxn, no gene assigned.
- palmitoyl-CoA + diglyceride (1-18:0, 2-18:1) → CoA + triglyceride (1-18:0, 2-18:1, 3-16:0) in the endoplasmic reticulum membrane. diacylglycerol acyltransferase (1-18:0, 2-18:1, 3-16:0), endoplasmic reticulum membrane, encoded by RHTO_00726 or RHTO_01962.
- triglyceride (1-18:0, 2-18:1, 3-16:0) [endoplasmic reticulum membrane] → 0.86141 triglyceride backbone [cytoplasm] + 0.25642 C16:0 chain [cytoplasm] + 0.28448 C18:0 chain [cytoplasm] + 0.28246 C18:1 chain [cytoplasm]. triglyceride (1-18:0, 2-18:1, 3-16:0) [endoplasmic reticulum membrane] SLIME rxn, no gene assigned.
- diglyceride (1-18:0, 2-18:2) + palmitoyl-CoA → triglyceride (1-18:0, 2-18:2, 3-16:0) + CoA in the endoplasmic reticulum membrane. diacylglycerol acyltransferase (1-18:0, 2-18:2, 3-16:0), endoplasmic reticulum membrane, encoded by RHTO_00726 or RHTO_01962.
- triglyceride (1-18:0, 2-18:2, 3-16:0) [endoplasmic reticulum membrane] → 0.28044 C18:2 chain [cytoplasm] + 0.85939 triglyceride backbone [cytoplasm] + 0.25642 C16:0 chain [cytoplasm] + 0.28448 C18:0 chain [cytoplasm]. triglyceride (1-18:0, 2-18:2, 3-16:0) [endoplasmic reticulum membrane] SLIME rxn, no gene assigned.
- diglyceride (1-18:0, 2-18:3) + palmitoyl-CoA → triglyceride (1-18:0, 2-18:3, 3-16:0) + CoA in the endoplasmic reticulum membrane. diacylglycerol acyltransferase (1-18:0, 2-18:3, 3-16:0), endoplasmic reticulum membrane, encoded by RHTO_00726 or RHTO_01962.
- triglyceride (1-18:0, 2-18:3, 3-16:0) [endoplasmic reticulum membrane] → 0.27843 C18:3 chain [cytoplasm] + 0.85738 triglyceride backbone [cytoplasm] + 0.25642 C16:0 chain [cytoplasm] + 0.28448 C18:0 chain [cytoplasm]. triglyceride (1-18:0, 2-18:3, 3-16:0) [endoplasmic reticulum membrane] SLIME rxn, no gene assigned.
- palmitoyl-CoA + dihydroxyacetone phosphate → CoA + acylglycerone phosphate (16:0) in the endoplasmic reticulum membrane. dihydroxyacetone phosphate acyltransferase (16:0), endoplasmic reticulum membrane, encoded by RHTO_03058.
- H+ + NADPH + acylglycerone phosphate (16:0) → NADP(+) + 1-acyl-sn-glycerol 3-phosphate (16:0) in the endoplasmic reticulum membrane. acyl dhap reductase (16:0), endoplasmic reticulum membrane, encoded by RHTO_03193.
- NADP(+) [cytoplasm] ⇌ NADP(+) [endoplasmic reticulum membrane]. NADP(+) transport, cytoplasm-ER membrane, no gene assigned. Modeling reaction required for intercellular transport, gene unknown
- oleoyl-CoA + 1-acyl-sn-glycerol 3-phosphate (16:0) → CoA + phosphatidate (1-16:0, 2-18:1) in the endoplasmic reticulum membrane. 1-acyl-sn-glycerol-3-phosphate acyltransferase (1-16:0, 2-18:1), endoplasmic reticulum membrane, encoded by RHTO_05332 or RHTO_06718.
- phosphatidate (1-16:0, 2-18:1) [endoplasmic reticulum membrane] ⇌ phosphatidate (1-16:0, 2-18:1) [mitochondrial membrane]. phosphatidate (1-16:0, 2-18:1) transport, ER membrane-mitochondrial membrane, no gene assigned.
- phosphatidate (1-16:0, 2-18:1) [endoplasmic reticulum membrane] ⇌ phosphatidate (1-16:0, 2-18:1) [Golgi membrane]. phosphatidate (1-16:0, 2-18:1) transport, ER membrane-Golgi membrane, no gene assigned.
- phosphatidate (1-16:0, 2-18:1) [endoplasmic reticulum membrane] ⇌ phosphatidate (1-16:0, 2-18:1) [vacuolar membrane]. phosphatidate (1-16:0, 2-18:1) transport, ER membrane-vacuolar membrane, no gene assigned.
- H2O + phosphatidate (1-16:0, 2-18:1) → phosphate + diglyceride (1-16:0, 2-18:1) in the vacuolar membrane. PA phosphatase (1-16:0, 2-18:1), vacuolar membrane, encoded by RHTO_05653.
- diglyceride (1-16:0, 2-18:1) [endoplasmic reticulum membrane] ⇌ diglyceride (1-16:0, 2-18:1) [vacuolar membrane]. diglyceride (1-16:0, 2-18:1) transport, ER membrane-vacuolar membrane, no gene assigned.
- phosphatidate (1-16:0, 2-18:1) + ATP ⇌ ADP + 1,2-diacylglycerol 3-diphosphate (1-16:0, 2-18:1) in the vacuolar membrane. PA kinase (1-16:0, 2-18:1), vacuolar membrane, no gene assigned.
- H2O + 1,2-diacylglycerol 3-diphosphate (1-16:0, 2-18:1) → phosphate + phosphatidate (1-16:0, 2-18:1) + H+ in the vacuolar membrane. DGPP phosphatase (1-16:0, 2-18:1), vacuolar membrane, encoded by RHTO_06122.
- H+ + phosphatidate (1-16:0, 2-18:1) + CTP ⇌ diphosphate + CDP-diacylglycerol (1-16:0, 2-18:1) in the endoplasmic reticulum membrane. CDP-diacylglycerol synthase (1-16:0, 2-18:1), endoplasmic reticulum membrane, encoded by RHTO_01718.
- CDP-diacylglycerol (1-16:0, 2-18:1) + myo-inositol → H+ + CMP + 1-phosphatidyl-1D-myo-inositol (1-16:0, 2-18:1) in the endoplasmic reticulum membrane. PI synthase (1-16:0, 2-18:1), endoplasmic reticulum membrane, encoded by RHTO_02741.
- 1-phosphatidyl-1D-myo-inositol (1-16:0, 2-18:1) [endoplasmic reticulum membrane] ⇌ 1-phosphatidyl-1D-myo-inositol (1-16:0, 2-18:1) [Golgi membrane]. 1-phosphatidyl-1D-myo-inositol (1-16:0, 2-18:1) transport, ER membrane-Golgi membrane, no gene assigned.
- ATP + 1-phosphatidyl-1D-myo-inositol (1-16:0, 2-18:1) → H+ + ADP + 1-phosphatidyl-1D-myo-inositol 4-phosphate (1-16:0, 2-18:1) in the Golgi membrane. phosphatidylinositol 4-kinase (1-16:0, 2-18:1), Golgi membrane, encoded by RHTO_04987 and RHTO_03971.
- H2O + 1-phosphatidyl-1D-myo-inositol 4-phosphate (1-16:0, 2-18:1) → phosphate + 1-phosphatidyl-1D-myo-inositol (1-16:0, 2-18:1) in the Golgi membrane. PI 4-P phosphatase (1-16:0, 2-18:1), Golgi membrane, encoded by RHTO_06596.
- ceramide-1 (C24) [Golgi] + 1-phosphatidyl-1D-myo-inositol (1-16:0, 2-18:1) [Golgi membrane] → inositol-P-ceramide A (C24) [Golgi] + diglyceride (1-16:0, 2-18:1) [Golgi membrane]. IPC synthase (PI (1-16:0, 2-18:1) ceramide-1 (C24)), encoded by RHTO_02119 and RHTO_06200.
- inositol-P-ceramide A (C24) [Golgi] ⇌ inositol-P-ceramide A (C24) [endoplasmic reticulum]. IPC transport, no gene assigned. Modeling reaction required for intercellular transport, gene unknown
- diglyceride (1-16:0, 2-18:1) [endoplasmic reticulum membrane] ⇌ diglyceride (1-16:0, 2-18:1) [Golgi membrane]. diglyceride (1-16:0, 2-18:1) transport, ER membrane-Golgi membrane, no gene assigned.
- ceramide-1 (C26) [Golgi] + 1-phosphatidyl-1D-myo-inositol (1-16:0, 2-18:1) [Golgi membrane] → inositol-P-ceramide A (C26) [Golgi] + diglyceride (1-16:0, 2-18:1) [Golgi membrane]. IPC synthase (PI (1-16:0, 2-18:1) ceramide-1 (C26)), encoded by RHTO_02119 and RHTO_06200.
- inositol-P-ceramide A (C26) [Golgi] ⇌ inositol-P-ceramide A (C26) [endoplasmic reticulum]. IPC transport, no gene assigned. Modeling reaction required for intercellular transport, gene unknown
- 1-phosphatidyl-1D-myo-inositol (1-16:0, 2-18:1) [endoplasmic reticulum membrane] ⇌ 1-phosphatidyl-1D-myo-inositol (1-16:0, 2-18:1) [vacuolar membrane]. 1-phosphatidyl-1D-myo-inositol (1-16:0, 2-18:1) transport, ER membrane-vacuolar membrane, no gene assigned.
- ATP + 1-phosphatidyl-1D-myo-inositol (1-16:0, 2-18:1) → H+ + ADP + 1-phosphatidyl-1D-myo-inositol 4-phosphate (1-16:0, 2-18:1) in the vacuolar membrane. phosphatidylinositol 4-kinase (1-16:0, 2-18:1), vacuolar membrane, encoded by RHTO_02338.
- ATP + 1-phosphatidyl-1D-myo-inositol (1-16:0, 2-18:1) → H+ + ADP + 1-phosphatidyl-1D-myo-inositol 3-phosphate (1-16:0, 2-18:1) in the vacuolar membrane. phosphatidylinositol 3-kinase (1-16:0, 2-18:1), vacuolar membrane, encoded by RHTO_00351 and RHTO_02082.
- ATP + 1-phosphatidyl-1D-myo-inositol 3-phosphate (1-16:0, 2-18:1) → H+ + ADP + 1-phosphatidyl-1D-myo-inositol 3,5-bisphosphate (1-16:0, 2-18:1) in the vacuolar membrane. PI 3-P 5-kinase (1-16:0, 2-18:1), vacuolar membrane, encoded by RHTO_03528.
- H2O + 1-phosphatidyl-1D-myo-inositol 3,5-bisphosphate (1-16:0, 2-18:1) → phosphate + 1-phosphatidyl-1D-myo-inositol 3-phosphate (1-16:0, 2-18:1) in the vacuolar membrane. PI 3,5-P2 phosphatase (1-16:0, 2-18:1), vacuolar membrane, encoded by RHTO_02964.
- 1-phosphatidyl-1D-myo-inositol 3-phosphate (1-16:0, 2-18:1) [vacuolar membrane] ⇌ 1-phosphatidyl-1D-myo-inositol 3-phosphate (1-16:0, 2-18:1) [Golgi membrane]. 1-phosphatidyl-1D-myo-inositol 3-phosphate (1-16:0, 2-18:1) transport, vacuolar membrane-Golgi membrane, no gene assigned.
- H2O + 1-phosphatidyl-1D-myo-inositol 3-phosphate (1-16:0, 2-18:1) → phosphate + 1-phosphatidyl-1D-myo-inositol (1-16:0, 2-18:1) in the Golgi membrane. PI 3-P phosphatase (1-16:0, 2-18:1), Golgi membrane, encoded by RHTO_02964.
- 1-phosphatidyl-1D-myo-inositol 3-phosphate (1-16:0, 2-18:1) [vacuolar membrane] ⇌ 1-phosphatidyl-1D-myo-inositol 3-phosphate (1-16:0, 2-18:1) [endoplasmic reticulum membrane]. 1-phosphatidyl-1D-myo-inositol 3-phosphate (1-16:0, 2-18:1) transport, vacuolar membrane-endoplasmic reticulum membrane, no gene assigned.
- 1-phosphatidyl-1D-myo-inositol 3,5-bisphosphate (1-16:0, 2-18:1) [vacuolar membrane] ⇌ 1-phosphatidyl-1D-myo-inositol 3,5-bisphosphate (1-16:0, 2-18:1) [cytoplasm]. 1-phosphatidyl-1D-myo-inositol 3,5-bisphosphate (1-16:0, 2-18:1) transport, vacuolar membrane-cytoplasm, no gene assigned.
- 1-phosphatidyl-1D-myo-inositol 3,5-bisphosphate (1-16:0, 2-18:1) [vacuolar membrane] ⇌ 1-phosphatidyl-1D-myo-inositol 3,5-bisphosphate (1-16:0, 2-18:1) [cell envelope]. 1-phosphatidyl-1D-myo-inositol 3,5-bisphosphate (1-16:0, 2-18:1) transport, vacuolar membrane-cell envelope, no gene assigned.
- H2O + 1-phosphatidyl-1D-myo-inositol 3,5-bisphosphate (1-16:0, 2-18:1) → phosphate + 1-phosphatidyl-1D-myo-inositol 3-phosphate (1-16:0, 2-18:1) in the cell envelope. PI 3,5-P2 phosphatase (1-16:0, 2-18:1), cell envelope, encoded by RHTO_02964.
- H2O + 1-phosphatidyl-1D-myo-inositol 3-phosphate (1-16:0, 2-18:1) → 1-phosphatidyl-1D-myo-inositol (1-16:0, 2-18:1) + phosphate in the cell envelope. PI 3-P phosphatase (1-16:0, 2-18:1), cell envelope, encoded by RHTO_02964.
- ATP + 1-phosphatidyl-1D-myo-inositol (1-16:0, 2-18:1) → H+ + ADP + 1-phosphatidyl-1D-myo-inositol 4-phosphate (1-16:0, 2-18:1) in the cell envelope. phosphatidylinositol 4-kinase (1-16:0, 2-18:1), cell envelope, encoded by RHTO_02338 or RHTO_02780 or RHTO_03971.
- ATP + 1-phosphatidyl-1D-myo-inositol 4-phosphate (1-16:0, 2-18:1) → H+ + ADP + 1-phosphatidyl-1D-myo-inositol 4,5-bisphosphate (1-16:0, 2-18:1) in the cell envelope. PI 4-P 5-kinase (1-16:0, 2-18:1), cell envelope, encoded by RHTO_00646.
- 1-phosphatidyl-1D-myo-inositol 4,5-bisphosphate (1-16:0, 2-18:1) + H2O → 1-phosphatidyl-1D-myo-inositol 4-phosphate (1-16:0, 2-18:1) + phosphate in the cell envelope. PI 4,5-P2 phosphatase (1-16:0, 2-18:1), cell envelope, encoded by RHTO_02964.
- 1-phosphatidyl-1D-myo-inositol 4-phosphate (1-16:0, 2-18:1) + H2O → 1-phosphatidyl-1D-myo-inositol (1-16:0, 2-18:1) + phosphate in the cell envelope. PI 4-P phosphatase (1-16:0, 2-18:1), cell envelope, encoded by RHTO_02964.
- 1-phosphatidyl-1D-myo-inositol (1-16:0, 2-18:1) + H2O → H+ + oleate + 1-acylglycerophosphoinositol (16:0) in the cell envelope. PI phospholipase B (1-16:0, 2-18:1), cell envelope, encoded by RHTO_04785.
- oleate [cell envelope] ⇌ oleate [cytoplasm]. oleate transport, cell envelope-cytoplasm, no gene assigned. Modeling reaction required for intercellular transport, gene unknown
- oleate [extracellular] ⇌ oleate [cytoplasm]. octadecenoate (n-C18:1) transport, no gene assigned. Modeling reaction required for intercellular transport, gene unknown
- oleate [cytoplasm] ⇌ oleate [peroxisome]. octadecenoate (n-C18:1) transport, cytoplasm-peroxisome, no gene assigned. Modeling reaction required for intercellular transport, gene unknown
- ATP + CoA + oleate → AMP + diphosphate + oleoyl-CoA in the peroxisome. fatty-acid--CoA ligase (oleate), peroxisome, encoded by RHTO_04941 or RHTO_04957.
- oleate [cytoplasm] ⇌ oleate [endoplasmic reticulum membrane]. oleate transport, cytoplasm-ER membrane, no gene assigned. Modeling reaction required for intercellular transport, gene unknown
- CoA + ATP + oleate → oleoyl-CoA + AMP + diphosphate in the endoplasmic reticulum membrane. fatty-acid--CoA ligase (oleate), endoplasmic reticulum membrane, encoded by RHTO_00058 or RHTO_04350.
- oleoyl-CoA [cytoplasm] ⇌ oleoyl-CoA [endoplasmic reticulum membrane]. oleoyl-CoA transport, cytoplasm-ER membrane, no gene assigned. Modeling reaction required for intercellular transport, gene unknown
- oleoyl-CoA + 1-acyl-sn-glycerol 3-phosphate (18:0) → CoA + phosphatidate (1-18:0, 2-18:1) in the endoplasmic reticulum membrane. 1-acyl-sn-glycerol-3-phosphate acyltransferase (1-18:0, 2-18:1), endoplasmic reticulum membrane, encoded by RHTO_05332 or RHTO_06718.
- phosphatidate (1-18:0, 2-18:1) [endoplasmic reticulum membrane] ⇌ phosphatidate (1-18:0, 2-18:1) [Golgi membrane]. phosphatidate (1-18:0, 2-18:1) transport, ER membrane-Golgi membrane, no gene assigned.
- phosphatidate (1-18:0, 2-18:1) [endoplasmic reticulum membrane] ⇌ phosphatidate (1-18:0, 2-18:1) [vacuolar membrane]. phosphatidate (1-18:0, 2-18:1) transport, ER membrane-vacuolar membrane, no gene assigned.